Lactobacillus senmaizukei DSM 21775 = NBRC 103853 (Tjmoutinho/Lactobacillus), a genome-scale metabolic model of Levilactobacillus senmaizukei DSM 21775 = NBRC 103853: subsystems with one or two reactions
The model file names no subsystems; reactions are grouped by the subsystem or pathway that their identifiers have in BiGG, VMH, KEGG or MetaCyc, so a group may be only a fragment of its pathway.

- H2O + Isochorismate -> Pyruvate + 2,3-Dihydroxy-2,3-dihydrobenzoate in the cytosol. Isochorismate pyruvate-hydrolase (EC 3.3.2.1), encoded by 1423803_._4_._peg_._1874.
Subsystem: Biosynthesis of siderophore group nonribosomal peptides

- S-Ribosylhomocysteine -> Homocysteine + 4-5-dihydroxy-2-3-pentanedione in the cytosol. S-ribosylhomocysteine lyase (EC 4.4.1.21), encoded by 1423803_._4_._peg_._1188.
Subsystem: S-adenosyl-L-methionine cycle I

- D-arabino-6-Phospho-hex-3-ulose <-> D-fructose-6-phosphate in the cytosol. D-arabino-hex-3-ulose-6-phosphate isomerase (EC 5.3.1.27), encoded by 1423803_._4_._peg_._277.
- ATP + D-fructose-6-phosphate <-> ADP + H+ + D-fructose-1,6-bisphosphate in the cytosol. ATP:D-fructose-6-phosphate 1-phosphotransferase (EC 2.7.1.11), encoded by 1423803_._4_._peg_._1018 or 1423803_._4_._peg_._449.
Subsystem: Methane metabolism

- H2O + PPi -> 2 Phosphate + H+ in the cytosol. diphosphate phosphohydrolase (EC 3.6.1.1), encoded by 1423803_._4_._peg_._1866.
Subsystem: (aminomethyl)phosphonate degradation

- H2O + N-Acetyl-beta-alanine <-> Acetate + beta-Alanine in the cytosol. N-Acetyl-beta-alanine amidohydrolase (EC 3.5.1.21), encoded by 1423803_._4_._peg_._1681.
- L-Aspartate + H+ -> CO2 + beta-Alanine in the cytosol. L-aspartate 1-carboxy-lyase (beta-alanine-forming) (EC 4.1.1.11, 4.1.1.15), encoded by 1423803_._4_._peg_._2139.
Subsystem: beta-Alanine metabolism

- CTP + Ciliatine <-> PPi + H+ + CMPciliatine in the cytosol. CTP:ethanolamine-phosphate cytidylyltransferase (EC 2.7.7.14), encoded by 1423803_._4_._peg_._1584.
Subsystem: Phosphonate and phosphinate metabolism

- H2O + Inositol 1-phosphate -> Phosphate + L-Inositol in the cytosol. 1D-myo-Inositol 1-phosphate phosphohydrolase (EC 3.1.3.25), encoded by 1423803_._4_._peg_._360.
- H2O + Inositol 4-phosphate -> Phosphate + L-Inositol in the cytosol. 1D-myo-Inositol 4-phosphate phosphohydrolase (EC 3.1.3.25), encoded by 1423803_._4_._peg_._360.
Subsystem: Inositol phosphate metabolism

- H2O + NAD + beta-Alanopine <-> NADH + Pyruvate + H+ + beta-Alanine in the cytosol. N-(D-1-carboxyethyl)-beta-alanine:NAD+ oxidoreductase (beta-alanine-forming) (EC 1.5.1.26), encoded by 1423803_._4_._peg_._1410.
Subsystem: pyruvate fermentation to opines

- NAD + CoA + Acetaldehyde <-> NADH + Acetyl-CoA + H+ in the cytosol. acetaldehyde:NAD+ oxidoreductase (CoA-acetylating) (EC 1.2.1.10), encoded by 1423803_._4_._peg_._1279.
- NAD + 4 H+ + (3S)-3-Hydroxyadipyl-CoA <-> NADH + 3-Oxoadipyl-CoA in the cytosol. (S)-3-hydroxyacyl-CoA:NAD+ oxidoreductase (EC 1.1.1.157, 1.1.1.35), encoded by 1423803_._4_._peg_._115 or 1423803_._4_._peg_._115.
Subsystem: Phenylalanine metabolism

- H2O + 2 H+ + Citrulline <-> CO2 + NH3 + Ornithine in the cytosol. L-Citrulline N5-carbamoyldihydrolase (EC 3.5.1.20), encoded by 1423803_._4_._peg_._1489 or 1423803_._4_._peg_._297 or 1423803_._4_._peg_._91.
Subsystem: L-proline biosynthesis II (from arginine)

- UDP-N-acetyl-D-mannosamine + Undecaprenyl diphospho N-acetyl-glucosamine <-> UDP + N-Acetyl-beta-D-mannosaminyl-1,4-N-acetyl-D- glucosaminyldiphosphoundecaprenol in the cytosol. UDP-N-acetyl-D-mannosamine:N-acetyl-beta-D-glucosaminyldiphosphoundecaprenol beta-1,4-N-acetylmannosaminyltransferase (EC 2.4.1.187), encoded by 1423803_._4_._peg_._1679.
Subsystem: poly(ribitol phosphate) wall teichoic acid biosynthesis I (B. subtilis)

- S-Adenosyl-L-methionine + Cycloartenol <-> S-Adenosyl-homocysteine + H+ + 24-Methylenecycloartanol in the cytosol. rxn07312 (EC 2.1.1.41), encoded by 1423803_._4_._peg_._1409.
- S-Adenosyl-L-methionine + Zymosterol <-> S-Adenosyl-homocysteine + H+ + Fecosterol in the cytosol. S-Adenosyl-L-methionine:zymosterol C-methyltransferase (EC 2.1.1.41), encoded by 1423803_._4_._peg_._1409.
Subsystem: Steroid biosynthesis

- 2 Sucrose <-> D-Glucose + 1F-beta-D-Fructosylsucrose in the cytosol. sucrose:sucrose 1'-beta-D-fructosyltransferase (EC 2.4.1.99), encoded by 1423803_._4_._peg_._1678 or 1423803_._4_._peg_._2147.
Subsystem: fructan biosynthesis

- Glycerol [cytosol] <-> Glycerol [extracellular]. glycerol transport in/out via diffusion reversible, encoded by 1423803_._4_._peg_._1076.
Subsystem: glycerol degradation I

- ATP + Dephospho-CoA <-> Adenine + 2'-(5''-triphosphoribosyl)-3'-dephospho-CoA in the cytosol. ATP:3'-dephospho-CoA 5-triphosphoribosyltransferase (EC 2.4.2.52, 2.7.8.25), encoded by 1423803_._4_._peg_._1336.
Subsystem: citrate lyase activation

- L-Arginine + Glyceraldehyde3-phosphate <-> Phosphate + H+ + L-N2-(2-Carboxyethyl)arginine in the cytosol. rxn03762 (EC 2.5.1.66), encoded by 1423803_._4_._peg_._1326 or 1423803_._4_._peg_._1943.
Subsystem: Clavulanic acid biosynthesis

- ATP + Riboflavin <-> ADP + FMN + H+ in the cytosol. ATP:riboflavin 5'-phosphotransferase (EC 2.7.1.26), encoded by 1423803_._4_._peg_._427 and 1423803_._4_._peg_._427.
- ATP + FMN -> PPi + FAD in the cytosol. ATP:FMN adenylyltransferase (EC 2.7.7.2), encoded by 1423803_._4_._peg_._427 and 1423803_._4_._peg_._427.
Subsystem: Riboflavin metabolism

- H2O + Acetyl-CoA + Acetoacetyl-CoA -> CoA + H+ + HMG-CoA in the cytosol. acetyl-CoA:acetoacetyl-CoA C-acetyltransferase (thioester-hydrolysing, carboxymethyl-forming) (EC 2.3.3.10, 4.1.3.5), encoded by 1423803_._4_._peg_._397.
Subsystem: Synthesis and degradation of ketone bodies

- 2 GSH + 15(S)-HPETE <-> H2O + Oxidized glutathione + 15(S)-HETE in the cytosol. Glutathione: 15-HPETE oxidoreductase (EC 1.11.1.9), encoded by 1423803_._4_._peg_._144 or 1423803_._4_._peg_._145.
- 2 GSH + 5(S)-HPETE <-> H2O + Oxidized glutathione + 5-HETE in the cytosol. Glutathione: 5-HPETE oxidoreductase (EC 1.11.1.9), encoded by 1423803_._4_._peg_._144 or 1423803_._4_._peg_._145.
Subsystem: Arachidonic acid metabolism

- CMP + 2 H+ + Plasmenylethanolamine <-> CDPethanolamine + 1-Alkenyl-2-acylglycerol in the cytosol. rxn07261 (EC 2.7.8.1), encoded by 1423803_._4_._peg_._318.
- CDPethanolamine + 1-Alkyl-2-acylglycerol <-> CMP + 2 H+ + 1-Alkyl-2-acylglycerophosphoethanolamine in the cytosol. CDPethanolamine:1-alkyl-2-acylglycerol ethanolaminephosphotransferase (EC 2.7.8.1), encoded by 1423803_._4_._peg_._318.
Subsystem: Ether lipid metabolism

- ATP + Lipoate <-> PPi + Lipoyl-AMP in the cytosol. ATP:lipoate adenylyltransferase (EC 2.7.7.63), encoded by 1423803_._4_._peg_._1846 or 1423803_._4_._peg_._78.
Subsystem: Lipoic acid metabolism

- H+ + Selenophosphate + L-Seryl-tRNA(Sec) <-> Phosphate + L-Selenocysteinyl-tRNA(Sec) in the cytosol. selenophosphate:L-seryl-tRNASec selenium transferase (EC 2.9.1.1), encoded by 1423803_._4_._peg_._73 or 1423803_._4_._peg_._767.
Subsystem: Selenocompound metabolism

- 2-Oxo-6-aminocaproate -> H2O + H+ + delta1-Piperideine-2-carboxylate in the cytosol. 6-Amino-2-oxohexanoate cyclation, no gene assigned.
- H2O + NADP + Lysopine <-> NADPH + Pyruvate + L-Lysine + H+ in the cytosol. N2-(D-1-carboxylethyl)-L-lysine:NADP+ oxidoreductase (L-lysine-forming) (EC 1.5.1.16), encoded by 1423803_._4_._peg_._1682.
Subsystem: Lysine degradation

- NAD + trans-3-Chloro-2-propene-1-ol <-> NADH + H+ + 3-Chloroallyl aldehyde in the cytosol. trans-3-Chloro-2-propene-1-ol:NAD+ oxidoreductase (EC 1.1.1.1), encoded by 1423803_._4_._peg_._1279 or 1423803_._4_._peg_._1968 or 1423803_._4_._peg_._2144 or 1423803_._4_._peg_._797 or 1423803_._4_._peg_._813 or 1423803_._4_._peg_._966.
- NAD + cis-3-Chloro-2-propene-1-ol <-> NADH + H+ + cis-3-Chloroallyl aldehyde in the cytosol. cis-3-Chloro-2-propene-1-ol:NAD+ oxidoreductase (EC 1.1.1.1), encoded by 1423803_._4_._peg_._1279 or 1423803_._4_._peg_._1968 or 1423803_._4_._peg_._2144 or 1423803_._4_._peg_._797 or 1423803_._4_._peg_._813 or 1423803_._4_._peg_._966.
Subsystem: Chloroalkane and chloroalkene degradation

- S-Adenosyl-L-methionine + Apigenin <-> S-Adenosyl-homocysteine + H+ + Acacetin in the cytosol. S-Adenosyl-L-methionine:5,7,4'-trihydroxyflavone 4'-O-methyltransferase (EC 2.1.1.75), encoded by 1423803_._4_._peg_._179.
Subsystem: Flavone and flavonol biosynthesis

- Isopentenyldiphosphate + Farnesyldiphosphate -> PPi + H+ + trans,trans,cis-Geranylgeranyl diphosphate in the cytosol. Farnesyl diphosphate:Isopentenyl diphosphate farnesyl cistransferase (EC 2.5.1.-), encoded by 1423803_._4_._peg_._414.
Subsystem: rubber biosynthesis

- H2O + NADP + Nitrite <-> NADPH + H+ + Nitrate in the cytosol. nitrite:NADP+ oxidoreductase (EC 1.7.1.2, 1.7.1.3), encoded by 1423803_._4_._peg_._252.
Subsystem: Nitrogen metabolism

- DMAPP + Leachianone G <-> PPi + H+ + Sophoraflavanone G in the cytosol. dimethylallyl-diphosphate:leachianone-G 2''-dimethylallyltransferase (EC 2.5.1.71), encoded by 1423803_._4_._peg_._1442.
- DMAPP + Naringenin <-> PPi + H+ + Flavaprenin in the cytosol. dimethylallyl-diphosphate:naringenin 8-dimethylallyltransferase (EC 2.5.1.70), encoded by 1423803_._4_._peg_._508.
Subsystem: sophoraflavanone G biosynthesis

- NAD + (2-Naphthyl)methanol <-> NADH + H+ + 2-Naphthaldehyde in the cytosol. (2-naphthyl)methanol:NAD+ oxidoreductase (EC 1.1.1.1), encoded by 1423803_._4_._peg_._1279 or 1423803_._4_._peg_._1968 or 1423803_._4_._peg_._2144 or 1423803_._4_._peg_._797 or 1423803_._4_._peg_._813 or 1423803_._4_._peg_._966.
- NAD + 1-Naphthalenemethanol <-> NADH + H+ + 1-Naphthaldehyde in the cytosol. 1-hydroxymethylnaphthalene:NAD+ oxidoreductase (EC 1.1.1.1), encoded by 1423803_._4_._peg_._1279 or 1423803_._4_._peg_._1968 or 1423803_._4_._peg_._2144 or 1423803_._4_._peg_._797 or 1423803_._4_._peg_._813 or 1423803_._4_._peg_._966.
Subsystem: Naphthalene degradation

- NAD + 6-Phospho-D-gluconate <-> NADH + CO2 + D-Ribulose5-phosphate in the cytosol. rxn11040 (EC 1.1.1.343, 1.1.1.44), encoded by 1423803_._4_._peg_._1303 or 1423803_._4_._peg_._526.
Subsystem: heterolactic fermentation

- ADP [cytosol] + Phosphate [cytosol] + 4 H+ [extracellular] <-> H2O [cytosol] + ATP [cytosol] + 3 H+ [cytosol]. F(1)-ATPase (EC 3.6.3.14, 7.1.2.2), encoded by 1423803_._4_._peg_._1328 and 1423803_._4_._peg_._1329 and 1423803_._4_._peg_._1330 and 1423803_._4_._peg_._1331 and 1423803_._4_._peg_._1332.
Subsystem: ATP biosynthesis

- Phosphate + D-fructose-6-phosphate -> H2O + Acetylphosphate + D-Erythrose4-phosphate in the cytosol. D-fructose-6-phosphate D-erythrose-4-phosphate-lyase (adding phosphate; acetyl-phosphate-forming) (EC 4.1.2.22), encoded by 1423803_._4_._peg_._1262.
- D-fructose-6-phosphate + Glyceraldehyde3-phosphate <-> D-Xylulose5-phosphate + D-Erythrose4-phosphate in the cytosol. D-Fructose 6-phosphate:D-glyceraldehyde-3-phosphate glycolaldehyde transferase (EC 2.2.1.1), encoded by 1423803_._4_._peg_._344.
Subsystem: Carbon fixation in photosynthetic organisms

- L-Alanine <-> D-Alanine in the cytosol. alanine racemase (EC 5.1.1.1), encoded by 1423803_._4_._peg_._1786 or 1423803_._4_._peg_._996.
- ATP + 2 D-Alanine -> ADP + Phosphate + H+ + Ala-Ala in the cytosol. D-AlanineD-Alanine ligase (ADP-forming) (EC 6.3.2.4), no gene assigned.
Subsystem: D-Alanine metabolism

- CTP + KDO -> PPi + H+ + CMP-KDO in the cytosol. CTP:3-deoxy-D-manno-octulosonate cytidylyltransferase (EC 2.7.7.38), encoded by 1423803_._4_._peg_._415.
Subsystem: Lipopolysaccharide biosynthesis

- D-Lactate + Ubiquinone-8 -> Pyruvate + Ubiquinol-8 in the cytosol. D-lactate dehydrogenase (EC 1.1.-.-, 1.1.2.4, 1.1.5.-), encoded by 1423803_._4_._peg_._408 or 1423803_._4_._peg_._845.
Subsystem: superpathway of methylglyoxal degradation

- NADH + H+ + Ubiquinone-8 -> NAD + Ubiquinol-8 in the cytosol. dihydronicotinamide adenine dinucleotide-coenzyme Q reductase (EC 1.6.5.2, 1.6.5.3, 1.6.5.9), encoded by 1423803_._4_._peg_._1172.
Subsystem: aerobic respiration I (cytochrome c)

- H2O + 3-Ketolactose <-> beta-D-Glucose + 3-Keto-beta-D-galactose in the cytosol. 3-Ketolactose galactohydrolase (EC 3.2.1.23), encoded by 1423803_._4_._peg_._1296.
Subsystem: lactose degradation II

- NAD + 3-Hydroxy-5-methylhex-4-enoyl-CoA <-> NADH + H+ + 5-Methyl-3-oxo-4-hexenoyl-CoA in the cytosol. 3-hydroxy-5-methylhex-4-enoyl-CoA:NAD+ oxidoreductase (EC 1.1.1.35), encoded by 1423803_._4_._peg_._115.
Subsystem: Geraniol degradation

- NAD + (Hydroxymethylphenyl)succinyl-CoA <-> NADH + H+ + Benzoylsuccinyl-CoA in the cytosol. (3S)-3-Hydroxyacyl-CoA:NAD+ oxidoreductase (EC 1.1.1.35), encoded by 1423803_._4_._peg_._115.
Subsystem: Toluene degradation

- Violaxanthin <-> Neoxanthin in the cytosol. violaxanthin-neoxanthin isomerase (epoxide-opening) (EC 5.3.99.9), encoded by 1423803_._4_._peg_._1661 or 1423803_._4_._peg_._174.
- 9'-cis-Neoxanthin <-> 9-cis-Violaxanthin in the cytosol. violaxanthin-neoxanthin isomerase (epoxide-opening) (EC 5.3.99.9), encoded by 1423803_._4_._peg_._1661 or 1423803_._4_._peg_._174.
Subsystem: Carotenoid biosynthesis

- (Z)-Phenylacetaldehyde oxime <-> H2O + Benzyl cyanide in the cytosol. (Z)-phenylacetaldehyde-oxime hydro-lyase (EC 4.99.1.7), encoded by 1423803_._4_._peg_._1786.
Subsystem: Cyanoamino acid metabolism

- Isopentenyldiphosphate + Geranylgeranyl diphosphate -> PPi + H+ + pendp in the cytosol. geranylgeranyl-diphosphate:isopentenyl-diphosphate transtransferase (EC 2.5.1.81), encoded by 1423803_._4_._peg_._507.
Subsystem: ophiobolin F biosynthesis

- NADH + H+ + Chloral hydrate <-> H2O + NAD + Trichloroethanol in the cytosol. Trichloroethanol:NAD+ oxidoreductase (EC 1.1.1.1), encoded by 1423803_._4_._peg_._1279 or 1423803_._4_._peg_._1968 or 1423803_._4_._peg_._2144 or 1423803_._4_._peg_._797 or 1423803_._4_._peg_._813 or 1423803_._4_._peg_._966.
Subsystem: Metabolism of xenobiotics by cytochrome P450

- Phosphate + H+ + GDP-L-galactose <-> GDP + L-Galactose 1-phosphate in the cytosol. rxn07493 (EC 2.7.7.-, 2.7.7.69), encoded by 1423803_._4_._peg_._1407.
Subsystem: Ascorbate and aldarate metabolism

- CMP-N-acetylneuraminate + GM3 <-> CMP + H+ + GD3 in the cytosol. CMP-N-acetylneuraminate:alpha-N-acetylneuraminyl-2,3-beta-D-galactoside alpha-2,8-N-acetylneuraminyltransferase (EC 2.4.99.8), encoded by 1423803_._4_._peg_._1459.
- H2O + GM1 <-> Galactose + GM2 in the cytosol. D-Galactosyl-N-acetyl-D-galactosaminyl-(N-acetylneuraminyl)-D- galactosyl-D-glucosylceramide galactohydrolase (EC 3.2.1.23), encoded by 1423803_._4_._peg_._1296.
Subsystem: Glycosphingolipid biosynthesis - ganglio series

- H+ + 4-Carboxymuconolactone -> CO2 + 3-oxoadipate-enol-lactone in the cytosol. 4-Carboxymuconolactone carboxy-lyase (EC 4.1.1.44), encoded by 1423803_._4_._peg_._97.
- 2-Hydroxymuconate -> 4-Oxalocrotonate in the cytosol. 4-oxalocrotonate tautomerase (EC 5.3.2.-, 5.3.2.6), encoded by 1423803_._4_._peg_._916.
Subsystem: Benzoate degradation

- H2O + H+ + 5'-Deoxy-5-fluorocytidine <-> NH3 + Doxifluridine in the cytosol. 5'-deoxy-5-fluorocytidine aminohydrolase (EC 3.5.4.5), encoded by 1423803_._4_._peg_._1456.
Subsystem: Drug metabolism - other enzymes

- CO2 + 2-Oxobutyrate <-> H+ + Methyloxaloacetate in the cytosol. methyloxaloacetate carboxy-lyase (2-oxobutanoate-forming) (EC 4.1.1.3), encoded by 1423803_._4_._peg_._923.
Subsystem: C5-Branched dibasic acid metabolism

- NAD + 3,4-Dihydroxyphenylethyleneglycol <-> NADH + H+ + 3,4-Dihydroxymandelaldehyde in the cytosol. 3,4-Dihydroxyphenylethyleneglycol:NAD+ oxidoreductase (EC 1.1.1.1), encoded by 1423803_._4_._peg_._1279 or 1423803_._4_._peg_._1968 or 1423803_._4_._peg_._2144 or 1423803_._4_._peg_._797 or 1423803_._4_._peg_._813 or 1423803_._4_._peg_._966.
Subsystem: Tyrosine metabolism

- ATP + Sedoheptulose7-phosphate <-> ADP + H+ + Sedoheptulose 1,7-bisphosphate in the cytosol. ATP:Sedoheptulose 7-phosphate 1-phosphotransferase (EC 2.7.1.11), encoded by 1423803_._4_._peg_._1018 or 1423803_._4_._peg_._449.
Subsystem: sedoheptulose bisphosphate bypass

- NADP + D-glucose-6-phosphate <-> NADPH + H+ + 6-phospho-D-glucono-1-5-lactone in the cytosol. D-glucose-6-phosphate:NADP+ 1-oxidoreductase (EC 1.1.1.363, 1.1.1.49), encoded by 1423803_._4_._peg_._1300.
Subsystem: pentose phosphate pathway (oxidative branch) I

- ATP + L-Glutamate + Dihydropteroate -> ADP + Phosphate + H+ + Dihydrofolate in the cytosol. 7,8-dihydropteroate:L-glutamate ligase (ADP-forming) (EC 6.3.2.12, 6.3.2.17), encoded by 1423803_._4_._peg_._1204 and 1423803_._4_._peg_._1204.
- ATP + L-Glutamate + Tetrahydrofolate -> ADP + Phosphate + H+ + THF-L-glutamate in the cytosol. Tetrahydrofolate:L-glutamate gamma-ligase (ADP-forming) (EC 6.3.2.17), encoded by 1423803_._4_._peg_._1204 and 1423803_._4_._peg_._1204.
Subsystem: Folate biosynthesis

- D-Arabinonate <-> H2O + 2-Dehydro-3-deoxy-D-xylonate in the cytosol. D-Arabinonate hydro-lyase (EC 4.2.1.5), encoded by 1423803_._4_._peg_._1128.
Subsystem: superpathway of pentose and pentitol degradation

- NAD + CoA + 3MOP -> NADH + CO2 + 2-Methylbutyryl-CoA in the cytosol. (S)-3-methyl-2-oxopentanoate:NAD+ 2-oxidoreductase (CoA-methylbutanoylating) (EC 1.2.1.-, 1.2.1.25), no gene assigned.
Subsystem: L-isoleucine degradation I

- S-Adenosyl-homocysteine + H+ + Dimethylglycine -> S-Adenosyl-L-methionine + Sarcosine in the cytosol. S-adenosyl-L-methionine:sarcosine N-methyltransferase (EC 2.1.1.-, 2.1.1.156, 2.1.1.157), no gene assigned.
Subsystem: glycine betaine biosynthesis IV (from glycine)

- 1-4-Dihydroxy-2-naphthoate + Farnesylfarnesylgeraniol -> CO2 + PPi + 2-Demethylmenaquinol 8 in the cytosol. 1,4-dihydroxy-2-naphthoate octaprenyltransferase (EC 2.5.1.74), no gene assigned.
- S-Adenosyl-L-methionine + 2-Demethylmenaquinol 8 -> S-Adenosyl-homocysteine + H+ + Menaquinol 8 in the cytosol. S-adenosylmethione:2-demthylmenaquinole methyltransferase (menaquinone 8) (EC 2.1.1.163), no gene assigned.
Subsystem: superpathway of chorismate metabolism

- H2O + NAD + L-Isoleucine -> NADH + NH3 + H+ + 3MOP in the cytosol. L-Isoleucine:NAD+ oxidoreductase(deaminating) (EC 1.4.1.9), no gene assigned.
Subsystem: Valine, leucine and isoleucine biosynthesis

- NAD + CoA + 4MOP -> NADH + CO2 + Isovaleryl-CoA in the cytosol. 4-methyl-2-oxopentanoate:NAD+ oxidoreductase (CoA-mehtylpropanoylating) (EC 1.2.1.25), no gene assigned.
Subsystem: L-leucine degradation I

- UDP-N-acetylglucosamine + Undecaprenylphosphate -> UMP + Undecaprenyl diphospho N-acetyl-glucosamine in the cytosol. UDP-N-acetyl-D-glucosamine:undecaprenyl-phosphate N-acetyl-D-glucosamine phosphotransferase (EC 2.7.8.33), no gene assigned.
Subsystem: enterobacterial common antigen biosynthesis

- H2O + Homocysteine -> NH3 + H+ + 2-Oxobutyrate + H2S in the cytosol. L-homocysteine hydrogen-sulfide-lyase (deaminating; 2-oxobutanoate-forming) (EC 4.4.1.2), no gene assigned.
Subsystem: Sulfur metabolism